One subsystem of MJR8396C (wtscott31/megasphaera-mjr8396c-gem), a genome-scale metabolic model of an organism or community that the file does not name: 4 reactions and 2 genes.

reaction | equation | compartment | EC | gene rule | PMID
3-Hydroxypropionyl-CoA hydro-lyase | 3-Hydroxypropanoyl-CoA ⇌ H2O + Acrylyl-CoA | cytosol | 4.2.1.116 | KQ958153_1_23 | -
Acetyl-CoA carbon-dioxide ligase | Acetyl-CoA + carboxybiotin → Malonyl-CoA + BIOT | cytosol | 2.1.3.15 | - | -
biotin-carboxyl-carrier-protein:carbon-dioxide ligase (ADP-forming) | ATP + H2CO3 + Holo-[carboxylase] → Phosphate + H+ + ADP + Carboxybiotin-carboxyl-carrier protein | cytosol | 6.3.4.14 | KQ958179_1_11 | -
Acetyl-CoA:carbon-dioxide ligase (ADP-forming) | Acetyl-CoA + Carboxybiotin-carboxyl-carrier protein → Malonyl-CoA + Holo-[carboxylase] | cytosol | 2.1.3.15 | - | -

Subsystem: glyoxylate assimilation